One subsystem of Borkfalkia_sp904373255_corn_gapFilled_adapted (ParkinsonLab/Chicken_microbiome), a genome-scale metabolic model of an organism or community that the file does not name: 6 reactions and 3 genes.

1. deamido-NAD+:ammonia ligase (AMP-forming), EC 6.3.5.1
   ATP + NH3 + Deamido-NAD => 2 H+ + NAD + AMP + PPi  (cytosol)
   Genes: k141_205_11377_13242

2. Deamido-NAD+:L-glutamine amido-ligase (AMP-forming), EC 6.3.5.1
   H2O + ATP + Deamido-NAD + L-Glutamine => 2 H+ + NAD + AMP + PPi + L-Glutamate  (cytosol)
   Genes: k141_205_11377_13242

3. L-Aspartic acid:oxygen oxidoreductase (deaminating), EC 1.4.3.16
   H2O + O2 + L-Aspartate => H2O2 + NH3 + Oxaloacetate  (cytosol)
   Genes: k141_75_1991_813

4. L-aspartate:oxygen oxidoreductase, EC 1.4.3.16
   O2 + L-Aspartate => H+ + H2O2 + Iminoaspartate  (cytosol)
   Genes: k141_75_1991_813

5. glycerone phosphate:iminosuccinate alkyltransferase (cyclizing), EC 2.5.1.72
   Iminoaspartate + Glycerone-phosphate => 2 H2O + Phosphate + Quinolinate  (cytosol)
   Genes: k141_224_718_5

6. L-aspartate : fumarate oxidoreductase (deaminating), EC 1.4.3.16
   L-Aspartate + Fumarate => H+ + Iminoaspartate + Succinate  (cytosol)
   Genes: k141_75_1991_813

Genes: k141_205_11377_13242, k141_75_1991_813, k141_224_718_5

Subsystem: NAD de novo biosynthesis I (from aspartate)